Phosphatidylcholine Biosynthesis PC(24:0/18:1(9Z)) (SMP0015005, PW015876)

Organism: Homo sapiens
Category: Metabolite Pathway / Metabolic

Description:
Phosphatidylcholines (PC) are a class of phospholipids that incorporate a phosphocholine headgroup into a diacylglycerol backbone. They are the most abundant phospholipid in eukaryotic cell membranes and has both structural and signalling roles. In eukaryotes, there exist two phosphatidylcholine biosynthesis pathways: the Kennedy pathway and the methylation pathway. The Kennedy pathway begins with the direct phosphorylation of free choline into phosphocholine followed by conversion into CDP-choline and subsequently phosphatidylcholine. It is the major synthesis route in animals. The methylation pathway involves the 3 successive methylations of phosphatidylethanolamine to form phosphatidylcholine. The first reaction of the Kennedy pathway involves the cytosol-localized enzyme choline/ethanolamine kinase catalyzing the conversion of choline into phosphocholine. Second, choline-phosphate cytidylyltransferase, localized to the endoplasmic reticulum membrane, catalyzes the conversion of phosphocholine to CDP-choline. Last, choline/ethanolaminephosphotransferase catalyzes phosphatidylcholine biosynthesis from CDP-choline. It requires either magnesium or manganese ions as cofactors. A parallel Kennedy pathway forms phosphatidylethanolamine from ethanolamine - the only difference being a different enzyme, ethanolamine-phosphate cytidylyltransferase, catalyzing the second step. Phosphatidylethanolamine is also synthesized from phosphatidylserine in the mitochondrial membrane by phosphatidylserine decarboxylase. Phosphatidylethanolamine funnels into the methylation pathway in which phosphatidylethanolamine N-methyltransferase (PEMT) then catalyzes three sequential N-methylation steps to convert phosphatidylethanolamine to phosphatidylcholine. PEMT uses S-adenosyl-L-methionine as a methyl donor.

Steps:
1. Ethanolamine + Adenosine triphosphate => Adenosine diphosphate + Hydrogen Ion + O-Phosphoethanolamine; catalyst: Choline kinase alpha (CHKA); EC 2.7.1.82
2. Cytidine triphosphate + O-Phosphoethanolamine => CDP-Ethanolamine + Pyrophosphate; catalyst: Ethanolamine-phosphate cytidylyltransferase (PCYT2); EC 2.7.7.14
3. CDP-Ethanolamine + DG(24:0/18:1(9Z)/0:0) => Cytidine monophosphate + PE(24:0/18:1(9Z)); catalyst: Choline/ethanolaminephosphotransferase 1 (CEPT1)
4. S-Adenosylmethionine + PE(24:0/18:1(9Z)) => S-Adenosylhomocysteine + PE-NMe(24:0/18:1(9Z)); catalyst: Phosphatidylethanolamine N-methyltransferase (PEMT)
5. PE-NMe(24:0/18:1(9Z)) + S-Adenosylmethionine => S-Adenosylhomocysteine + PE-NMe2(24:0/18:1(9Z)); catalyst: Phosphatidylethanolamine N-methyltransferase (PEMT); EC 2.1.1.71
6. S-Adenosylmethionine + PE-NMe2(24:0/18:1(9Z)) => S-Adenosylhomocysteine + PC(24:0/18:1(9Z)); catalyst: Phosphatidylethanolamine N-methyltransferase (PEMT); EC 2.1.1.71
7. Choline + Adenosine triphosphate => Adenosine diphosphate + Phosphorylcholine; catalyst: Choline kinase alpha (CHKA)
8. Cytidine triphosphate + Phosphorylcholine => CDP-Choline + Pyrophosphate; catalyst: Choline-phosphate cytidylyltransferase A (PCYT1A); EC 2.7.7.15
9. CDP-Choline + DG(24:0/18:1(9Z)/0:0) => Cytidine monophosphate + Hydrogen Ion + PC(24:0/18:1(9Z)); catalyst: Choline/ethanolaminephosphotransferase 1 (CEPT1)
10. PS(24:0/18:1(9Z)) => Carbon dioxide + PE(24:0/18:1(9Z)); catalyst: Phosphatidylserine decarboxylase proenzyme (PISD)

Proteins:
Phosphatidylethanolamine N-methyltransferase (PEMT, Q9UBM1); Phosphatidylserine decarboxylase proenzyme (PISD, Q9UG56); Ethanolamine-phosphate cytidylyltransferase (PCYT2, Q99447); Choline/ethanolaminephosphotransferase 1 (CEPT1, Q9Y6K0); Choline kinase alpha (CHKA, P35790); Choline-phosphate cytidylyltransferase A (PCYT1A, P49585)

Metabolites:
Adenosine diphosphate; Adenosine triphosphate; CDP-Choline; CDP-Ethanolamine; Carbon dioxide; Choline; Cytidine monophosphate; Cytidine triphosphate; DG(24:0/18:1(9Z)/0:0); Ethanolamine; Hydrogen Ion; O-Phosphoethanolamine; PC(24:0/18:1(9Z)); PE(24:0/18:1(9Z)); PE-NMe(24:0/18:1(9Z)); PE-NMe2(24:0/18:1(9Z)); PS(24:0/18:1(9Z)); Phosphorylcholine; Pyrophosphate; S-Adenosylhomocysteine; S-Adenosylmethionine

References:
PMID 19915674, PMID 22791820, PMID 10893425, PMID 24387990, PMID 24387991, PMID 7918629, PMID 9083101, PMID 14702039